One subsystem of B22L (wtscott31/megasphaera-mjr8396c-gem), a genome-scale metabolic model of an organism or community that the file does not name: 6 reactions and 6 genes.

1. L-cystathionine cysteine-lyase (deaminating; 2-oxobutanoate-forming), EC 4.4.1.1
   H2O + Cystathionine → NH3 + 2-Oxobutyrate + L-Cysteine  (cytosol)
   Genes: NZ_CP007443_1_429 or NZ_CP007443_1_508 or NZ_CP007443_1_526 or NZ_CP007443_1_619 or NZ_CP007443_1_684

2. L-Cysteine hydrogen-sulfide-lyase (deaminating; pyruvate-forming), EC 4.4.1.13
   H2O + L-Cysteine → H+ + Pyruvate + NH3 + H2S  (cytosol)
   Genes: NZ_CP007443_1_1333 or NZ_CP007443_1_429 or NZ_CP007443_1_508 or NZ_CP007443_1_526 or NZ_CP007443_1_619 or NZ_CP007443_1_684

3. L-Cystine L-Cysteine-lyase (deaminating), EC 4.4.1.13
   H2O + L-Cystine ⇌ Pyruvate + NH3 + Thiocysteine  (cytosol)
   Genes: NZ_CP007443_1_1333 or NZ_CP007443_1_429 or NZ_CP007443_1_508 or NZ_CP007443_1_526 or NZ_CP007443_1_619 or NZ_CP007443_1_684

4. Selenomethionine methanethiol-lyase (deaminating), EC 4.4.1.1
   H2O + Selenomethionine ⇌ NH3 + 2-Oxobutyrate + Methaneselenol  (cytosol)
   Genes: NZ_CP007443_1_429 or NZ_CP007443_1_508 or NZ_CP007443_1_526 or NZ_CP007443_1_619 or NZ_CP007443_1_684

5. Selenocystathionine Lysteine-lyase (deaminating), EC 4.4.1.1
   H2O + Selenocystathionine ⇌ NH3 + 2-Oxobutyrate + Selenocysteine  (cytosol)
   Genes: NZ_CP007443_1_429 or NZ_CP007443_1_508 or NZ_CP007443_1_526 or NZ_CP007443_1_619 or NZ_CP007443_1_684

6. 2-Aminobut-2-enoate aminohydrolase (spontaneous), EC 4.4.1.1
   H2O + 2-Aminobut-2-enoate → NH3 + 2-Oxobutyrate  (cytosol)
   Genes: NZ_CP007443_1_429 or NZ_CP007443_1_508 or NZ_CP007443_1_526 or NZ_CP007443_1_619 or NZ_CP007443_1_684

Subsystem: L-cysteine biosynthesis III (from L-homocysteine)